Folate Metabolism in Ralstonia pseudosolanacearum GMI1000
Subsystem of Draft network merged draft, a genome-scale metabolic model of Ralstonia pseudosolanacearum GMI1000. It holds 12 reactions.
The model file names no subsystems; reactions are grouped by the subsystem or pathway that their identifiers have in BiGG, VMH, KEGG or MetaCyc, so a group may be only a fragment of its pathway.

reaction | equation | compartment | EC | gene rule | PMID
Folate reductase | Folate + NADPH => NADP+ + 7,8-Dihydrofolate | cytosol | 1.5.1.3 | - | -
Alkaline phosphatase  Dihydroneopterin | 2-Amino-4-hydroxy-6-(erythro-1,2,3-trihydroxypropyl)dihydropteridine triphosphate + 3 H2O => Dihydroneopterin + 2 H+ + 3 Phosphate | cytosol | 3.1.3.1 | - | -
5 formethyltetrahydrofolate cyclo ligase | ATP C10H12N5O13P3 + 5-Formyltetrahydrofolate => ADP C10H12N5O10P2 + 5,10-Methenyltetrahydrofolate + Phosphate | cytosol | 6.3.3.2 | - | -
Methenyltetrahydrofolate cyclohydrolase | 5,10-Methenyltetrahydrofolate + H2O <=> H+ + 10-Formyltetrahydrofolate | cytosol | 1.5.1.15, 3.5.4.9 | - | -
Formyltetrahydrofolate deformylase | H2O + 10-Formyltetrahydrofolate => H+ + Formate + 5,6,7,8-Tetrahydrofolate | cytosol | 3.5.1.10 | - | -
Glycine Cleavage System | Glycine + NAD+ + 5,6,7,8-Tetrahydrofolate => CO2 + NADH + Ammonium + 5,10-Methylenetetrahydrofolate | cytosol | 1.4.4.2, 1.8.1.4, 2.1.2.10 | - | -
Methylenetetrahydrofolate dehydrogenase (NADP) | NADP+ + 5,10-Methylenetetrahydrofolate <=> 5,10-Methenyltetrahydrofolate + NADPH | cytosol | 1.5.1.5 | - | -
FOMETR | H+ + 5-Formyltetrahydrofolate <=> 5,10-Methenyltetrahydrofolate + H2O | cytosol | - | - | -
5,10-methylenetetrahydrofolate reductase (NADH) | 2 H+ + NADH + 5,10-Methylenetetrahydrofolate => NAD+ + 5-Methyltetrahydrofolate | cytosol | 1.5.1.20 | - | -
TetrahydrofolateL glutamate gamma ligase  ADP forming | ATP C10H12N5O13P3 + L-Glutamate + 5,6,7,8-Tetrahydrofolate <=> Tetrahydrofolyl Glu 2 C24H27N8O9 + ADP C10H12N5O10P2 + H+ + Phosphate | cytosol | 6.3.2.17 | - | -
2-amino-4-hydroxy-6-hydroxymethyldihydropteridine diphosphokinase | ATP C10H12N5O13P3 + 2 Amino 4 hydroxy 6 hydroxymethyl 7 8 dihydropteridine C7H9N5O2 => H+ + AMP C10H12N5O7P + 2 Amino 4 hydroxy 6 hydroxymethyl 7 8 dihydropteridine diphosphate C7H8N5O8P2 | cytosol | - | - | -
Dihydropteroate synthase | 2 Amino 4 hydroxy 6 hydroxymethyl 7 8 dihydropteridine diphosphate C7H8N5O8P2 + 4-Aminobenzoate => Diphosphate + Dihydropteroate | cytosol | 2.5.1.15 | - | -